Transport, peroxisomal in Homo sapiens
Subsystem of MCF7_ecModel (SysBioChalmers/EnzymeConstrained_humanModels), a genome-scale metabolic model of Homo sapiens. It holds 41 reactions and 17 genes.

- (15Z)-tetracosenoyl-CoA [cytosol] -> (15Z)-tetracosenoyl-CoA [peroxisome]. HMR_3020, encoded by ABCD1.
- hexacosenoyl-CoA [cytosol] -> hexacosenoyl-CoA [peroxisome]. HMR 3023, encoded by ABCD1.
- palmitate [peroxisome] -> palmitate [cytosol]. HMR_9678, no gene assigned.
- H2O2 [cytosol] -> H2O2 [peroxisome]. HMR_3947, no gene assigned.
- NADP+ [peroxisome] -> NADP+ [cytosol]. HMR_7777, no gene assigned.
- NADPH [cytosol] -> NADPH [peroxisome]. HMR_7779, no gene assigned.
- H2O2 [peroxisome] -> H2O2 [cytosol]. (reversible), no gene assigned.
- cholate -> pmet_HMR_1665 in the peroxisome. (arm), encoded by SLC27A5 or SLC27A2.
- ATP + H2O + propanoyl-CoA -> pmet_HMR_3008 in the cytosol. (arm), encoded by IDH3G or PDZD4 or ABCD1 or SLC6A8 or DUSP9 or SSR4 or BCAP31 or PLXNB3 or L1CAM.
- ATP + H2O + palmitoyl-CoA -> pmet_HMR_3011 in the cytosol. (arm), encoded by IDH3G or PDZD4 or ABCD1 or SLC6A8 or DUSP9 or SSR4 or BCAP31 or PLXNB3 or L1CAM.
- ATP + H2O + linoleoyl-CoA -> pmet_HMR_3013 in the cytosol. (arm), encoded by IDH3G or PDZD4 or ABCD1 or SLC6A8 or DUSP9 or SSR4 or BCAP31 or PLXNB3 or L1CAM.
- arachidonyl-CoA + ATP + H2O -> pmet_HMR_3014 in the cytosol. (arm), encoded by IDH3G or PDZD4 or ABCD1 or SLC6A8 or DUSP9 or SSR4 or BCAP31 or PLXNB3 or L1CAM.
- (13Z)-eicosenoyl-CoA + ATP + H2O -> pmet_HMR_3017 in the cytosol. (arm), encoded by IDH3G or PDZD4 or ABCD1 or SLC6A8 or DUSP9 or SSR4 or BCAP31 or PLXNB3 or L1CAM.
- (6Z,9Z,12Z,15Z,18Z)-tetracosapentaenoyl-CoA [cytosol] -> (6Z,9Z,12Z,15Z,18Z)-tetracosapentaenoyl-CoA [peroxisome]. HMR_2407, encoded by ABCD1.
- (6Z,9Z,12Z,15Z,18Z)-tetracosapentaenoyl-CoA [peroxisome] -> (6Z,9Z,12Z,15Z,18Z)-tetracosapentaenoyl-CoA [cytosol]. (reversible), encoded by ABCD1.
- (6Z,9Z,12Z,15Z,18Z,21Z)-tetracosahexaenoyl-CoA [cytosol] -> (6Z,9Z,12Z,15Z,18Z,21Z)-tetracosahexaenoyl-CoA [peroxisome]. HMR_2509, encoded by ABCD1.
- (6Z,9Z,12Z,15Z,18Z,21Z)-tetracosahexaenoyl-CoA [peroxisome] -> (6Z,9Z,12Z,15Z,18Z,21Z)-tetracosahexaenoyl-CoA [cytosol]. (reversible), encoded by ABCD1.
- H+ [cytosol] + L-lactate [cytosol] -> H+ [peroxisome] + L-lactate [peroxisome]. HMR_3007, encoded by SLC16A1.
- H+ [peroxisome] + L-lactate [peroxisome] -> H+ [cytosol] + L-lactate [cytosol]. (reversible), encoded by SLC16A1.
- tricosanoyl-CoA [cytosol] -> tricosanoyl-CoA [peroxisome]. HMR 3018, encoded by ABCD1.
- tricosanoyl-CoA [peroxisome] -> tricosanoyl-CoA [cytosol]. (reversible), encoded by ABCD1.
- tetracosanoyl-CoA [cytosol] -> tetracosanoyl-CoA [peroxisome]. HMR_3019, encoded by ABCD1.
- tetracosanoyl-CoA [peroxisome] -> tetracosanoyl-CoA [cytosol]. (reversible), encoded by ABCD1.
- 12,15,18,21-tetracosatetraenoyl-CoA [cytosol] -> 12,15,18,21-tetracosatetraenoyl-CoA [peroxisome]. HMR 3021, encoded by ABCD1.
- 12,15,18,21-tetracosatetraenoyl-CoA [peroxisome] -> 12,15,18,21-tetracosatetraenoyl-CoA [cytosol]. (reversible), encoded by ABCD1.
- hexacosanoyl-CoA [cytosol] -> hexacosanoyl-CoA [peroxisome]. HMR_3022, encoded by ABCD1.
- hexacosanoyl-CoA [peroxisome] -> hexacosanoyl-CoA [cytosol]. (reversible), encoded by ABCD1.
- H+ [cytosol] + pyruvate [cytosol] -> H+ [peroxisome] + pyruvate [peroxisome]. HMR_4930, encoded by SLC16A8 or SLC16A6 or SLC16A7 or SLC16A3 or SLC16A1 or SLC16A4.
- H+ [peroxisome] + pyruvate [peroxisome] -> H+ [cytosol] + pyruvate [cytosol]. (reversible), encoded by SLC16A8 or SLC16A6 or SLC16A7 or SLC16A3 or SLC16A1 or SLC16A4.
- acylglycerone-phosphate [cytosol] -> acylglycerone-phosphate [peroxisome]. HMR_7590, no gene assigned.
- acylglycerone-phosphate [peroxisome] -> acylglycerone-phosphate [cytosol]. (reversible), no gene assigned.
- alkyl-glycerone-3-phosphate [cytosol] -> alkyl-glycerone-3-phosphate [peroxisome]. HMR_7596, no gene assigned.
- alkyl-glycerone-3-phosphate [peroxisome] -> alkyl-glycerone-3-phosphate [cytosol]. (reversible), no gene assigned.
- O2- [cytosol] -> O2- [peroxisome]. HMR_8414, no gene assigned.
- O2- [peroxisome] -> O2- [cytosol]. (reversible), no gene assigned.
- acetyl-CoA [cytosol] -> acetyl-CoA [peroxisome]. HMR 3106, no gene assigned.
- acetyl-CoA [peroxisome] -> acetyl-CoA [cytosol]. (reversible), no gene assigned.
- (4Z,7Z,10Z,13Z,16Z,19Z)-docosahexaenoyl-CoA [cytosol] -> (4Z,7Z,10Z,13Z,16Z,19Z)-docosahexaenoyl-CoA [peroxisome]. HMR_2514, no gene assigned.
- (4Z,7Z,10Z,13Z,16Z,19Z)-docosahexaenoyl-CoA [peroxisome] -> (4Z,7Z,10Z,13Z,16Z,19Z)-docosahexaenoyl-CoA [cytosol]. (reversible), no gene assigned.
- (4Z,7Z,10Z,13Z,16Z)-docosapentaenoyl-CoA [cytosol] -> (4Z,7Z,10Z,13Z,16Z)-docosapentaenoyl-CoA [peroxisome]. HMR_2412, no gene assigned.
- (4Z,7Z,10Z,13Z,16Z)-docosapentaenoyl-CoA [peroxisome] -> (4Z,7Z,10Z,13Z,16Z)-docosapentaenoyl-CoA [cytosol]. (reversible), no gene assigned.

Genes: ABCD1, SLC16A1, SLC16A8, SLC16A6, SLC16A7, SLC16A3, SLC16A4, SLC27A5, SLC27A2, IDH3G, PDZD4, SLC6A8, DUSP9, SSR4, BCAP31, PLXNB3, L1CAM